A KEGG organism pathway
Organism: Leclercia sp. LSNIH3 (Prokaryotes > Bacteria > Enterobacteria > Leclercia)
Projected from a reference pathway through KEGG orthologs, so not all of it need apply to this organism.

Genes
  C3F35_12635: UDP-N-acetylglucosamine--undecaprenyl-phosphate N-acetylglucosaminephosphotransferase [K02851; EC 2.7.8.33, 2.7.8.35]
  C3F35_19930: rhamnosyl transferase [K24906]

This pathway is O-Antigen repeat unit biosynthesis - Leclercia sp. LSNIH3.
KEGG pathway leh00542
Class: Metabolism > Glycan biosynthesis and metabolism
